Path2Models BMID000000141202: Thiamine metabolism
Organism: Treponema pallidum subsp. pallidum DAL-1
6 reactions and 5 genes.
The model assigns no subsystems; reactions are grouped by the KEGG pathway of their KEGG reaction, so a group may be only a fragment of its pathway. Arrows are two-way because the pipeline did not curate directions.

1. ATP:thiamine-diphosphate phosphotransferase (MNXR55955_i), EC 2.7.4.15, 2.7.6.2
   Thiamin triphosphate + ADP <-> ATP + Thiamine diphosphate  (intracellular)
   Genes: TPADAL_0518
   KEGG R00616

2. ATP:thiamine diphosphotransferase (MNXR59170_i), EC 2.7.6.2
   H(+) + AMP + Thiamine diphosphate <-> ATP + Thiamine  (intracellular)
   Genes: TPADAL_0518
   KEGG R00619

3. Thiamin-triphosphate phosphohydrolase (MNXR55944_i), EC 3.6.1.28
   Thiamin triphosphate + H2O <-> H(+) + Thiamine diphosphate + phosphate  (intracellular)
   Genes: TPADAL_0518
   KEGG R00618

4. L-cysteine:[ThiI] sulfurtransferase (MNXR48815_i), EC 2.8.1.7
   L-cysteine zwitterion + [Enzyme]-cysteine <-> L-alanine zwitterion + [Enzyme]-S-sulfanylcysteine  (intracellular)
   Genes: TPADAL_0614 or TPADAL_0863
   KEGG R07460

5. R07461 (MNXR17315_i)
   [Enzyme]-S-sulfanylcysteine + C15813 <-> C15814  (intracellular)
   Genes: TPADAL_0559
   KEGG R07461

6. 1-Deoxy-D-xylulose-5-phosphate pyruvate-lyase (carboxylating) (MNXR1819_i), EC 2.2.1.7
   H(+) + pyruvate + D-glyceraldehyde 3-phosphate <-> CO(2) + 1-deoxy-D-xylulose 5-phosphate(2-)  (intracellular)
   Genes: TPADAL_0824
   KEGG R05636